Pathway: RNA degradation - Rickettsia rickettsii Morgan
KEGG pathway rrm03018
Organism: Rickettsia rickettsii Morgan (Prokaryotes > Bacteria > Alphaproteobacteria > Rickettsia)
Projected from a reference pathway through KEGG orthologs, so not all of it need apply to this organism.
Class: Genetic Information Processing > Folding, sorting and degradation

## Genes
  RRM_03550: polynucleotide phosphorylase [K00962; EC 2.7.7.8]
  RRM_00120: poly(A) polymerase [K00970; EC 2.7.7.19]
  rho (RRM_03725): transcription termination factor Rho [K03628]
  dnaK (RRM_01320): molecular chaperone DnaK [K04043]
  RRM_05000: molecular chaperone GroeL [K04077; EC 5.6.1.7]
  RRM_05300: DEAD/DEAH box helicase [K05592; EC 5.6.2.7]
  RRM_01890: ribonuclease E [K08300; EC 3.1.26.12]
  RRM_01780: putative (di)nucleoside polyphosphate hydrolase [K08311; EC 3.6.1.-]
  RRM_03315: ribonuclease J [K12574; EC 3.1.-.-]
